AGORA2 Enterococcus faecalis RM4679: Nucleotide interconversion
Organism: Enterococcus faecalis RM4679
67 reactions and 34 genes.

1. 2,3-Cyclic UMP 3-nucleotidohydrolase (23PDE2), EC 3.1.4.16
   2,3-cyclic UMP(1-) + H2O -> 3-UMP(2-) + H+  (cytosol)
   Genes: UCO_RS17615 or UCO_RS04565

2. 2,3-Cyclic CMP 3-nucleotidohydrolase (23PDE4), EC 3.1.4.16
   2,3-Cyclic CMP + H2O -> 3-cmp + H+  (cytosol)
   Genes: UCO_RS04565 or UCO_RS17615

3. 2,3-Cyclic AMP 3-nucleotidohydrolase (23PDE7), EC 3.1.4.16
   2,3-Cyclic AMP + H2O -> 3-AMP(2-) + H+  (cytosol)
   Genes: UCO_RS04565 or UCO_RS17615

4. 2,3-Cyclic GMP 3-nucleotidohydrolase (23PDE9), EC 3.1.4.16
   2,3-Cyclic GMP + H2O -> 3-GMP + H+  (cytosol)
   Genes: UCO_RS17615 or UCO_RS04565

5. Adenylate Kinase (ADK1), EC 2.7.4.3
   AMP + ATP <-> 2 ADP  (cytosol)
   Genes: 1158625.3.287_17.peg

6. adenylate kinase (Inorganic triphosphate) (ADK2), EC 2.7.4.3
   AMP + triphosphate(5-) <-> ADP + Diphosphate  (cytosol)
   Genes: UCO_RS05230

7. Adentylate Kinase (GTP) (ADK3), EC 2.7.4.10, 2.7.4.4
   AMP + GTP <-> ADP + GDP  (cytosol)
   Genes: 1158625.3.287_17.peg

8. Adenylate Cyclase (ADNCYC), EC 4.6.1.1
   ATP -> 3,5-cyclic AMP(1-) + Diphosphate  (cytosol)
   Genes: UCO_RS16720 or UCO_RS16720

9. ADPribose Diphosphatase (ADPRDP), EC 3.6.1.13
   ADPribose + H2O -> AMP + 2 H+ + alpha-D-Ribose 5-phosphate  (cytosol)
   Genes: UCO_RS16845

10. 3, 5-Bisphosphate Nucleotidase (BPNT), EC 3.1.3.7, 3.1.3.97
   H2O + adenosine 3,5-bismonophosphate(4-) -> AMP + phosphate  (cytosol)

11. ATPcytidine 5-Phosphotransferase (CYTDK1), EC 2.7.1.213, 2.7.1.48
   ATP + Cytidine -> ADP + CMP + H+  (cytosol)
   Genes: UCO_RS08485

12. cytidine kinase (GTP) (CYTDK2), EC 2.7.1.213, 2.7.1.48
   Cytidine + GTP -> CMP + GDP + H+  (cytosol)
   Genes: UCO_RS08485

13. Cytidylate Kinase (CMP) (CYTK1), EC 2.7.4.14, 2.7.4.25
   ATP + CMP <-> ADP + CDP  (cytosol)
   Genes: UCO_RS12190

14. adenylate kinase (CTP) (ADK5)
   AMP + CTP <-> ADP + CDP  (cytosol)
   Genes: 1158625.3.287_17.peg

15. Nucleoside-Diphosphate Kinase (ATP:CDP) (NDPK3), EC 2.7.4.6
   ATP + CDP <-> ADP + CTP  (cytosol)
   Genes: UCO_RS09485

16. ribonucleoside-triphosphate reductase (CTP) (RNTR3), EC 1.17.4.2
   CTP + Reduced thioredoxin -> dCTP + H2O + Oxidized thioredoxin  (cytosol)
   Genes: UCO_RS17130

17. adenylate kinase (dCTP) (ADK8)
   AMP + dCTP <-> ADP + dCDP  (cytosol)
   Genes: 1158625.3.287_17.peg

18. Cytidylate Kinase (dCMP) (CYTK2), EC 2.7.4.13, 2.7.4.14, 2.7.4.25
   ATP + dCMP <-> ADP + dCDP  (cytosol)
   Genes: UCO_RS12190

19. Nucleoside-Diphosphate Kinase (ATP:dCDP) (NDPK7), EC 2.7.4.6
   ATP + dCDP <-> ADP + dCTP  (cytosol)
   Genes: UCO_RS09485

20. Ribonucleoside-Diphosphate Reductase (CDP) (RNDR3), EC 1.17.4.1
   CDP + Reduced thioredoxin -> dCDP + H2O + Oxidized thioredoxin  (cytosol)
   Genes: UCO_RS06735 and (UCO_RS06745 or UCO_RS11890) and UCO_RS06740

21. Deoxyuridine Kinase (ATP:Deoxyuridine) (DURIK1), EC 2.7.1.145, 2.7.1.21
   ATP + Deoxyuridine -> ADP + dUMP + H+  (cytosol)
   Genes: UCO_RS16165

22. Thymidylate Synthase (TMDS), EC 2.1.1.45
   dUMP + 5,10-Methylenetetrahydrofolate -> 7,8-Dihydrofolate + dTMP  (cytosol)
   Genes: 1158625.3.1668_20.peg

23. DTMP Kinase (DTMPK), EC 2.7.4.12, 2.7.4.13, 2.7.4.9
   ATP + dTMP -> ADP + dTDP  (cytosol)
   Genes: UCO_RS17180

24. adenylate kinase (dTTP) (ADK10)
   AMP + dTTP <-> ADP + dTDP  (cytosol)
   Genes: 1158625.3.287_17.peg

25. Nucleoside-Diphosphate Kinase (ATP:dTDP) (NDPK4), EC 2.7.4.6
   ATP + dTDP <-> ADP + dTTP  (cytosol)
   Genes: UCO_RS09485

26. Deoxyuridine Phosphorylase (DURIPP), EC 2.4.2.1, 2.4.2.2, 2.4.2.3, 2.4.2.4
   Deoxyuridine + phosphate <-> 2-Deoxy-D-ribose 1-phosphate + uracil  (cytosol)
   Genes: (UCO_RS05045 or UCO_RS05040) or UCO_RS04990

27. Nucleoside-Diphosphate Kinase (ATP:GDP) (NDPK1), EC 2.7.4.6
   ATP + GDP <-> ADP + GTP  (cytosol)
   Genes: UCO_RS09485

28. Nucleoside-Diphosphate Kinase (ATP:UDP) (NDPK2), EC 2.7.4.6
   ATP + UDP <-> ADP + UTP  (cytosol)
   Genes: 1158625.3.1120_16.peg

29. CTP Synthase (NH3) (CTPS1), EC 6.3.4.2
   ATP + Ammonium + UTP -> ADP + CTP + 2 H+ + phosphate  (cytosol)
   Genes: UCO_RS10110

30. UTPcytidine 5-phosphotransferase (CYTDK4), EC 2.7.1.48
   Cytidine + UTP -> CMP + H+ + UDP  (cytosol)
   Genes: UCO_RS08485

31. ribonucleoside-triphosphate reductase (UTP) (RNTR4), EC 1.17.4.2
   Reduced thioredoxin + UTP -> dUTP + H2O + Oxidized thioredoxin  (cytosol)
   Genes: UCO_RS17130

32. adenylate kinase (dUTP) (ADK11)
   AMP + dUTP <-> ADP + dUDP  (cytosol)
   Genes: 1158625.3.287_17.peg

33. Nucleoside-Diphosphate Kinase (ATP:dUDP) (NDPK6), EC 2.7.4.6
   ATP + dUDP <-> ADP + dUTP  (cytosol)
   Genes: UCO_RS09485

34. Uridine triphosphate:AMP phosphotransferase (UTPATPT), EC 2.7.4.10
   AMP + UTP <-> ADP + UDP  (cytosol)
   Genes: 1158625.3.287_17.peg

35. 5-Nucleotidase (AMP) (NTD7), EC 3.1.3.5
   AMP + H2O -> Adenosine + phosphate  (cytosol)
   Genes: UCO_RS04565

36. Purine-Nucleoside Phosphorylase (Adenosine) (PUNP1), EC 2.4.2.1
   Adenosine + phosphate <-> Adenine + alpha-D-Ribose 1-phosphate  (cytosol)
   Genes: UCO_RS05040 or UCO_RS05045

37. adenine deaminase (ADD), EC 3.5.4.2
   Adenine + H2O + H+ -> Hypoxanthine + Ammonium  (cytosol)
   Genes: UCO_RS10615

38. hypoxanthine dehydrogenase (HXAND), EC 1.17.1.4
   H2O + Hypoxanthine + NAD+ -> H+ + NADH + Xanthine  (cytosol)
   Genes: UCO_RS16240 or UCO_RS16240

39. Purine-Nucleoside Phosphorylase (Xanthosine) (PUNP7), EC 2.4.2.-, 2.4.2.1
   phosphate + xanthosine <-> alpha-D-Ribose 1-phosphate + Xanthine  (cytosol)
   Genes: UCO_RS05045 or UCO_RS05040

40. Ribonucleoside-Diphosphate Reductase (ADP) (RNDR1), EC 1.17.4.1
   ADP + Reduced thioredoxin -> dADP + H2O + Oxidized thioredoxin  (cytosol)
   Genes: UCO_RS06740 and (UCO_RS06745 or UCO_RS11890) and UCO_RS06735

41. adenylate kinase (dATP) (ADK7)
   AMP + dATP <-> ADP + dADP  (cytosol)
   Genes: 1158625.3.287_17.peg

42. guanylate kinase (GMPdATP) (GK2), EC 2.7.4.8
   dATP + GMP <-> dADP + GDP  (cytosol)
   Genes: UCO_RS16360 or UCO_RS18885

43. Nucleoside-Diphosphate Kinase (ATP:dADP) (NDPK8), EC 2.7.4.6
   ATP + dADP <-> ADP + dATP  (cytosol)
   Genes: UCO_RS09485

44. ATP:AMP Phosphotransferase Ec:2.7.4.11 (r0345)
   ATP + dAMP(2-) <-> ADP + dADP  (cytosol)
   Genes: UCO_RS05230

45. Ribonucleoside-Diphosphate Reductase (GDP) (RNDR2), EC 1.17.4.1
   GDP + Reduced thioredoxin -> dGDP + H2O + Oxidized thioredoxin  (cytosol)
   Genes: UCO_RS06740 and (UCO_RS11890 or UCO_RS06745) and UCO_RS06735

46. adenylate kinase (dGTP) (ADK9)
   AMP + dGTP <-> ADP + dGDP  (cytosol)
   Genes: 1158625.3.287_17.peg

47. Deoxyguanylate Kinase (dGMP:ATP) (DGK1), EC 2.7.4.12, 2.7.4.13, 2.7.4.8
   ATP + dGMP <-> ADP + dGDP  (cytosol)
   Genes: UCO_RS16360 or UCO_RS18885

48. Nucleoside-Diphosphate Kinase (ATP:dGDP) (NDPK5), EC 2.7.4.6
   ATP + dGDP <-> ADP + dGTP  (cytosol)
   Genes: UCO_RS09485

49. Ribonucleoside-Diphosphate Reductase (UDP) (RNDR4), EC 1.17.4.1
   Reduced thioredoxin + UDP -> dUDP + H2O + Oxidized thioredoxin  (cytosol)
   Genes: UCO_RS06735 and (UCO_RS11890 or UCO_RS06745) and UCO_RS06740

50. ribonucleoside-triphosphate reductase (ATP) (RNTR1), EC 1.17.4.2
   ATP + Reduced thioredoxin -> dATP + H2O + Oxidized thioredoxin  (cytosol)
   Genes: UCO_RS17130

51. ribonucleoside-triphosphate reductase (GTP) (RNTR2), EC 1.17.4.2
   GTP + Reduced thioredoxin -> dGTP + H2O + Oxidized thioredoxin  (cytosol)
   Genes: UCO_RS17130

52. Thymidine Kinase (ATP:Thymidine) (TMDK1), EC 2.7.1.145, 2.7.1.21
   ATP + Thymidine -> ADP + dTMP + H+  (cytosol)
   Genes: UCO_RS16165

53. uridylate kinase (UMP) (URIDK1), EC 2.7.4.22
   ATP + UMP -> ADP + UDP  (cytosol)
   Genes: 1158625.3.2310_15.peg

54. Adenylosuccinate Synthase (ADSS), EC 6.3.4.4
   L-aspartate + GTP + IMP -> N6-(1,2-Dicarboxyethyl)-AMP + GDP + 2 H+ + phosphate  (cytosol)
   Genes: 1158625.3.66.peg

55. ITPcytidine 5-phosphotransferase (CYTDK3), EC 2.7.4.14
   Cytidine + ITP(3-) -> CMP + H+ + IDP(3-)  (cytosol)
   Genes: UCO_RS12190

56. Nucleoside-Diphosphate Kinase (ATP:IDP) (NDPK9), EC 2.7.4.6
   ATP + IDP(3-) <-> ADP + ITP(3-)  (cytosol)
   Genes: UCO_RS09485

57. Deoxyadenosine Deaminase (DADA), EC 3.5.4.4
   2-deoxyadenosine + H2O + H+ -> Deoxyinosine + Ammonium  (cytosol)
   Genes: UCO_RS04980

58. Deoxyadenosine Kinase (DADNK), EC 2.7.1.145, 2.7.1.74, 2.7.1.76
   ATP + 2-deoxyadenosine -> ADP + dAMP(2-) + H+  (cytosol)
   Genes: UCO_RS08130 and UCO_RS08130

59. 5-Nucleotidase (dAMP) (NTD6), EC 3.1.3.5, 3.1.3.89
   dAMP(2-) + H2O -> 2-deoxyadenosine + phosphate  (cytosol)
   Genes: UCO_RS04565

60. Guanylate Kinase (GMP:ATP) (GK1), EC 2.7.4.8
   ATP + GMP <-> ADP + GDP  (cytosol)
   Genes: UCO_RS16360 or UCO_RS18885

61. GMP Reductase (GMPR), EC 1.7.1.7
   GMP + 2 H+ + NADPH -> IMP + NADP+ + Ammonium  (cytosol)
   Genes: 1158625.3.2339.peg

62. IMP Dehydrogenase (IMPD), EC 1.1.1.205
   H2O + IMP + NAD+ -> H+ + NADH + Xanthosine 5-phosphate  (cytosol)
   Genes: 1158625.3.1994_19.peg or 1158625.3.231_19.peg

63. GMP Synthase (GMPS2), EC 6.3.5.2
   ATP + L-glutamine + H2O + Xanthosine 5-phosphate -> AMP + L-glutamate + GMP + 2 H+ + Diphosphate  (cytosol)
   Genes: 1158625.3.4_17.peg

64. 5-Nucleotidase (GMP) (NTD9), EC 3.1.3.5
   GMP + H2O -> Guanosine + phosphate  (cytosol)
   Genes: UCO_RS04565

65. 5-Nucleotidase (XMP) (NTD10), EC 3.1.3.5
   H2O + Xanthosine 5-phosphate -> phosphate + xanthosine  (cytosol)
   Genes: UCO_RS04565

66. 5-Nucleotidase (dGMP) (NTD8), EC 3.1.3.5, 3.1.3.89
   dGMP + H2O -> Deoxyguanosine + phosphate  (cytosol)
   Genes: UCO_RS04565

67. ATP:Deoxyguanosine 5-Phosphotransferase (r0456), EC 2.7.1.113
   ATP + Deoxyguanosine -> ADP + dGMP + H+  (cytosol)
   Genes: UCO_RS08130 and UCO_RS08130